AGORA2 Escherichia coli PCN033: Fatty acid synthesis
Organism: Escherichia coli PCN033
126 reactions and 9 genes.

1. 2-methylpropionyl-ACPmalonyl-[acyl-carrier-protein] C-acyltransferase (decarboxylating), EC 2.3.1.41
   2-methylpropionyl-ACP,isobutyryl-ACP + H+ + Malonyl-[acyl-carrier protein] => 4-methyl-3-oxo-pentanoyl-ACP + acyl carrier protein + CO2  (cytosol)
   Genes: PPECC33_RS05910 and PPECC33_RS05890

2. 4-methyl-3-oxo-pentanoyl-ACPNADP+ oxidoreductase, EC 1.1.1.100
   4-methyl-3-oxo-pentanoyl-ACP + H+ + NADPH <=> 4-methyl-3-hydroxy-pentanoyl-ACP + NADP+  (cytosol)
   Genes: PPECC33_RS05900 or PPECC33_RS24435

3. 3-methylbutanoyl-ACPmalonyl-[acyl-carrier-protein] C-acyltransferase (decarboxylating), EC 2.3.1.41
   3-methylbutanoyl-ACP,isovaleryl-ACP + H+ + Malonyl-[acyl-carrier protein] => 5-methyl-3-oxo-hexanoyl-ACP + acyl carrier protein + CO2  (cytosol)
   Genes: PPECC33_RS05910 and PPECC33_RS05890

4. 5-methyl-3-oxo-hexanoyl-ACPNADP+ oxidoreductase, EC 1.1.1.100
   5-methyl-3-oxo-hexanoyl-ACP + H+ + NADPH <=> 5-methyl-3-hydroxy-hexanoyl-ACP + NADP+  (cytosol)
   Genes: PPECC33_RS05900 or PPECC33_RS24435

5. 5-methyl-3-hydroxy-hexanoyl-ACP hydro-lyase, EC 4.2.1.59
   5-methyl-3-hydroxy-hexanoyl-ACP => 5-methyl-trans-hex-2-enoyl-ACP + H2O  (cytosol)

6. 5-methyl-trans-hex-2-enoyl-ACPNAD+ oxidoreductase (A-specific), EC 1.3.1.9
   5-methyl-trans-hex-2-enoyl-ACP + H+ + NADH => 5-methyl-hexanoyl-ACP + NAD+  (cytosol)
   Genes: PPECC33_RS07260

7. 5-methyl-hexanoyl-ACPmalonyl-[acyl-carrier-protein] C-acyltransferase (decarboxylating), EC 2.3.1.41
   5-methyl-hexanoyl-ACP + H+ + Malonyl-[acyl-carrier protein] => 7-methyl-3-oxo-octanoyl-ACP + acyl carrier protein + CO2  (cytosol)
   Genes: PPECC33_RS05910 and PPECC33_RS05890

8. 7-methyl-3-oxo-octanoyl-ACPNADP+ oxidoreductase, EC 1.1.1.100
   7-methyl-3-oxo-octanoyl-ACP + H+ + NADPH <=> 7-methyl-3-hydroxy-octanoyl-ACP + NADP+  (cytosol)
   Genes: PPECC33_RS24435 or PPECC33_RS05900

9. 7-methyl-3-hydroxy-octanoyl-ACP hydro-lyase, EC 4.2.1.59
   7-methyl-3-hydroxy-octanoyl-ACP => 7-methyl-trans-oct-2-enoyl-ACP + H2O  (cytosol)

10. 7-methyl-trans-oct-2-enoyl-ACPNAD+ oxidoreductase (A-specific), EC 1.3.1.9
   7-methyl-trans-oct-2-enoyl-ACP + H+ + NADH => 7-methyl-octanoyl-ACP + NAD+  (cytosol)
   Genes: PPECC33_RS07260

11. 7-methyl-octanoyl-ACPmalonyl-[acyl-carrier-protein] C-acyltransferase (decarboxylating), EC 2.3.1.41
   7-methyl-octanoyl-ACP + H+ + Malonyl-[acyl-carrier protein] => 9-methyl-3-oxo-decanoyl-ACP + acyl carrier protein + CO2  (cytosol)
   Genes: PPECC33_RS05890 and PPECC33_RS05910

12. 9-methyl-3-oxo-decanoyl-ACPNADP+ oxidoreductase, EC 1.1.1.100
   9-methyl-3-oxo-decanoyl-ACP + H+ + NADPH <=> 9-methyl-3-hydroxy-decanoyl-ACP + NADP+  (cytosol)
   Genes: PPECC33_RS05900 or PPECC33_RS24435

13. 9-methyl-3-hydroxy-decanoyl-ACP hydro-lyase, EC 4.2.1.59
   9-methyl-3-hydroxy-decanoyl-ACP => 9-methyl-trans-dec-2-enoyl-ACP + H2O  (cytosol)

14. 9-methyl-trans-dec-2-enoyl-ACPNAD+ oxidoreductase (A-specific), EC 1.3.1.9
   9-methyl-trans-dec-2-enoyl-ACP + H+ + NADH => 9-methyl-decanoyl-ACP + NAD+  (cytosol)
   Genes: PPECC33_RS07260

15. 9-methyl-decanoyl-ACPmalonyl-[acyl-carrier-protein] C-acyltransferase (decarboxylating), EC 2.3.1.41
   9-methyl-decanoyl-ACP + H+ + Malonyl-[acyl-carrier protein] => 11-methyl-3-oxo-dodecanoyl-ACP + acyl carrier protein + CO2  (cytosol)
   Genes: PPECC33_RS05890 and PPECC33_RS05910

16. 11-methyl-3-oxo-dodecanoyl-ACPNADP+ oxidoreductase, EC 1.1.1.100
   11-methyl-3-oxo-dodecanoyl-ACP + H+ + NADPH <=> 11-methyl-3-hydroxy-dodecanoyl-ACP + NADP+  (cytosol)
   Genes: PPECC33_RS24435 or PPECC33_RS05900

17. 11-methyl-3-hydroxy-dodecanoyl-ACP hydro-lyase, EC 4.2.1.59
   11-methyl-3-hydroxy-dodecanoyl-ACP => 11-methyl-trans-dodec-2-enoyl-ACP + H2O  (cytosol)

18. 11-methyl-trans-dodec-2-enoyl-ACPNAD+ oxidoreductase (A-specific), EC 1.3.1.9
   11-methyl-trans-dodec-2-enoyl-ACP + H+ + NADH => 11-methyl-dodecanoyl-ACP + NAD+  (cytosol)
   Genes: PPECC33_RS07260

19. 11-methyl-dodecanoyl-ACPmalonyl-[acyl-carrier-protein] C-acyltransferase (decarboxylating), EC 2.3.1.41
   11-methyl-dodecanoyl-ACP + H+ + Malonyl-[acyl-carrier protein] => 13-methyl-3-oxo-tetra-decanoyl-ACP + acyl carrier protein + CO2  (cytosol)
   Genes: PPECC33_RS05890 and PPECC33_RS05910

20. 13-methyl-3-oxo-tetra-decanoyl-ACPNADP+ oxidoreductase, EC 1.1.1.100
   13-methyl-3-oxo-tetra-decanoyl-ACP + H+ + NADPH <=> 13-methyl-3-hydroxy-tetra-decanoyl-ACP + NADP+  (cytosol)
   Genes: PPECC33_RS05900 or PPECC33_RS24435

21. 13-methyl-3-hydroxy-tetra-decanoyl-ACP hydro-lyase, EC 4.2.1.59
   13-methyl-3-hydroxy-tetra-decanoyl-ACP => 13-methyl-trans-tetra-dec-2-enoyl-ACP + H2O  (cytosol)

22. 13-methyl-trans-tetra-dec-2-enoyl-ACPNAD+ oxidoreductase (A-specific), EC 1.3.1.9
   13-methyl-trans-tetra-dec-2-enoyl-ACP + H+ + NADH => 13-methyl-tetra-decanoyl-ACP + NAD+  (cytosol)
   Genes: PPECC33_RS07260

23. 13-methyl-tetra-decanoyl-ACPmalonyl-[acyl-carrier-protein] C-acyltransferase (decarboxylating), EC 2.3.1.41
   13-methyl-tetra-decanoyl-ACP + H+ + Malonyl-[acyl-carrier protein] => 15-methyl-3-oxo-hexa-decanoyl-ACP + acyl carrier protein + CO2  (cytosol)
   Genes: PPECC33_RS05890 and PPECC33_RS05910

24. 15-methyl-3-oxo-hexa-decanoyl-ACPNADP+ oxidoreductase, EC 1.1.1.100
   15-methyl-3-oxo-hexa-decanoyl-ACP + H+ + NADPH <=> 15-methyl-3-hydroxy-hexa-decanoyl-ACP + NADP+  (cytosol)
   Genes: PPECC33_RS24435 or PPECC33_RS05900

25. 15-methyl-3-hydroxy-hexa-decanoyl-ACP hydro-lyase, EC 4.2.1.59
   15-methyl-3-hydroxy-hexa-decanoyl-ACP => 15-methyl-trans-hexa-dec-2-enoyl-ACP + H2O  (cytosol)

26. 15-methyl-trans-hexa-dec-2-enoyl-ACPNAD+ oxidoreductase (A-specific), EC 1.3.1.9
   15-methyl-trans-hexa-dec-2-enoyl-ACP + H+ + NADH => 15-methyl-hexa-decanoyl-ACP + NAD+  (cytosol)
   Genes: PPECC33_RS07260

27. 4-methyl-3-oxo-hexanoyl-ACPmalonyl-[acyl-carrier-protein] C-acyltransferase (decarboxylating), EC 2.3.1.41
   2-methylbutanoyl-ACP,2-methylbutyryl-ACP + H+ + Malonyl-[acyl-carrier protein] => 4-methyl-3-oxo-hexanoyl-ACP + acyl carrier protein + CO2  (cytosol)
   Genes: PPECC33_RS05910 and PPECC33_RS05890

28. 4-methyl-3-oxo-hexanoyl-ACPNADP+ oxidoreductase, EC 1.1.1.100
   4-methyl-3-oxo-hexanoyl-ACP + H+ + NADPH <=> 4-methyl-3-hydroxy-hexanoyl-ACP + NADP+  (cytosol)
   Genes: PPECC33_RS24435 or PPECC33_RS05900

29. 4-methyl-3-hydroxy-hexanoyl-ACP hydro-lyase, EC 4.2.1.59
   4-methyl-3-hydroxy-hexanoyl-ACP => 4-methyl-trans-hex-2-enoyl-ACP + H2O  (cytosol)

30. 4-methyl-trans-hex-2-enoyl-ACPNAD+ oxidoreductase (A-specific), EC 1.3.1.9
   4-methyl-trans-hex-2-enoyl-ACP + H+ + NADH => 4-methyl-hexanoyl-ACP + NAD+  (cytosol)
   Genes: PPECC33_RS07260

31. 4-methyl-hexanoyl-ACPmalonyl-[acyl-carrier-protein] C-acyltransferase (decarboxylating), EC 2.3.1.41
   4-methyl-hexanoyl-ACP + H+ + Malonyl-[acyl-carrier protein] => 6-methyl-3-oxo-octanoyl-ACP + acyl carrier protein + CO2  (cytosol)
   Genes: PPECC33_RS05890 and PPECC33_RS05910

32. 6-methyl-3-oxo-octanoyl-ACPNADP+ oxidoreductase, EC 1.1.1.100
   6-methyl-3-oxo-octanoyl-ACP + H+ + NADPH <=> 6-methyl-3-hydroxy-octanoyl-ACP + NADP+  (cytosol)
   Genes: PPECC33_RS05900 or PPECC33_RS24435

33. 6-methyl-3-hydroxy-octanoyl-ACP hydro-lyase, EC 4.2.1.59
   6-methyl-3-hydroxy-octanoyl-ACP => 6-methyl-trans-oct-2-enoyl-ACP + H2O  (cytosol)

34. 6-methyl-trans-oct-2-enoyl-ACPNAD+ oxidoreductase (A-specific), EC 1.3.1.9
   6-methyl-trans-oct-2-enoyl-ACP + H+ + NADH => 6-methyl-octanoyl-ACP + NAD+  (cytosol)
   Genes: PPECC33_RS07260

35. 6-methyl-octanoyl-ACPmalonyl-[acyl-carrier-protein] C-acyltransferase (decarboxylating), EC 2.3.1.41
   6-methyl-octanoyl-ACP + H+ + Malonyl-[acyl-carrier protein] => 8-methyl-3-oxo-decanoyl-ACP + acyl carrier protein + CO2  (cytosol)
   Genes: PPECC33_RS05910 and PPECC33_RS05890

36. 8-methyl-3-oxo-decanoyl-ACPNADP+ oxidoreductase, EC 1.1.1.100
   8-methyl-3-oxo-decanoyl-ACP + H+ + NADPH <=> 8-methyl-3-hydroxy-decanoyl-ACP + NADP+  (cytosol)
   Genes: PPECC33_RS24435 or PPECC33_RS05900

37. 8-methyl-3-hydroxy-decanoyl-ACP hydro-lyase, EC 4.2.1.59
   8-methyl-3-hydroxy-decanoyl-ACP => 8-methyl-trans-dec-2-enoyl-ACP + H2O  (cytosol)

38. 8-methyl-trans-dec-2-enoyl-ACPNAD+ oxidoreductase (A-specific), EC 1.3.1.9
   8-methyl-trans-dec-2-enoyl-ACP + H+ + NADH => 8-methyl-decanoyl-ACP + NAD+  (cytosol)
   Genes: PPECC33_RS07260

39. 8-methyl-decanoyl-ACPmalonyl-[acyl-carrier-protein] C-acyltransferase (decarboxylating), EC 2.3.1.41
   8-methyl-decanoyl-ACP + H+ + Malonyl-[acyl-carrier protein] => 10-methyl-3-oxo-dodecanoyl-ACP + acyl carrier protein + CO2  (cytosol)
   Genes: PPECC33_RS05910 and PPECC33_RS05890

40. 10-methyl-3-oxo-dodecanoyl-ACPNADP+ oxidoreductase, EC 1.1.1.100
   10-methyl-3-oxo-dodecanoyl-ACP + H+ + NADPH <=> 10-methyl-3-hydroxy-dodecanoyl-ACP + NADP+  (cytosol)
   Genes: PPECC33_RS24435 or PPECC33_RS05900

41. 10-methyl-3-hydroxy-dodecanoyl-ACP hydro-lyase, EC 4.2.1.59
   10-methyl-3-hydroxy-dodecanoyl-ACP => 10-methyl-trans-dodec-2-enoyl-ACP + H2O  (cytosol)

42. 10-methyl-trans-dodec-2-enoyl-ACPNAD+ oxidoreductase (A-specific), EC 1.3.1.9
   10-methyl-trans-dodec-2-enoyl-ACP + H+ + NADH => 10-methyl-dodecanoyl-ACP + NAD+  (cytosol)
   Genes: PPECC33_RS07260

43. 10-methyl-dodecanoyl-ACPmalonyl-[acyl-carrier-protein] C-acyltransferase (decarboxylating), EC 2.3.1.41
   10-methyl-dodecanoyl-ACP + H+ + Malonyl-[acyl-carrier protein] => 12-methyl-3-oxo-tetra-decanoyl-ACP + acyl carrier protein + CO2  (cytosol)
   Genes: PPECC33_RS05890 and PPECC33_RS05910

44. 12-methyl-3-oxo-tetra-decanoyl-ACPNADP+ oxidoreductase, EC 1.1.1.100
   12-methyl-3-oxo-tetra-decanoyl-ACP + H+ + NADPH <=> 12-methyl-3-hydroxy-tetra-decanoyl-ACP + NADP+  (cytosol)
   Genes: PPECC33_RS24435 or PPECC33_RS05900

45. 12-methyl-3-hydroxy-tetra-decanoyl-ACP hydro-lyase, EC 4.2.1.59
   12-methyl-3-hydroxy-tetra-decanoyl-ACP => 12-methyl-trans-tetra-dec-2-enoyl-ACP + H2O  (cytosol)

46. 12-methyl-trans-tetra-dec-2-enoyl-ACPNAD+ oxidoreductase (A-specific), EC 1.3.1.9
   12-methyl-trans-tetra-dec-2-enoyl-ACP + H+ + NADH => 12-methyl-tetra-decanoyl-ACP + NAD+  (cytosol)
   Genes: PPECC33_RS07260

47. 12-methyl-tetra-decanoyl-ACPmalonyl-[acyl-carrier-protein] C-acyltransferase (decarboxylating), EC 2.3.1.41
   12-methyl-tetra-decanoyl-ACP + H+ + Malonyl-[acyl-carrier protein] => 14-methyl-3-oxo-hexa-decanoyl-ACP + acyl carrier protein + CO2  (cytosol)
   Genes: PPECC33_RS05910 and PPECC33_RS05890

48. 14-methyl-3-oxo-hexa-decanoyl-ACPNADP+ oxidoreductase, EC 1.1.1.100
   14-methyl-3-oxo-hexa-decanoyl-ACP + H+ + NADPH <=> 14-methyl-3-hydroxy-hexa-decanoyl-ACP + NADP+  (cytosol)
   Genes: PPECC33_RS24435 or PPECC33_RS05900

49. 14-methyl-3-hydroxy-hexa-decanoyl-ACP hydro-lyase, EC 4.2.1.59
   14-methyl-3-hydroxy-hexa-decanoyl-ACP => 14-methyl-trans-hexa-dec-2-enoyl-ACP + H2O  (cytosol)

50. 14-methyl-trans-hexa-dec-2-enoyl-ACPNAD+ oxidoreductase (A-specific), EC 1.3.1.9
   14-methyl-trans-hexa-dec-2-enoyl-ACP + H+ + NADH => 14-methyl-hexa-decanoyl-ACP + NAD+  (cytosol)
   Genes: PPECC33_RS07260

51. 10-methyl-trans-undec-2-enoyl-ACPNAD+ oxidoreductase (A-specific), EC 1.3.1.9
   10-methyl-trans-undec-2-enoyl-ACP + H+ + NADH => 10-methyl-undecanoyl-ACP + NAD+  (cytosol)
   Genes: PPECC33_RS07260

52. 10-methyl-undecanoyl-ACPmalonyl-[acyl-carrier-protein] C-acyltransferase (decarboxylating), EC 2.3.1.41
   10-methyl-undecanoyl-ACP + H+ + Malonyl-[acyl-carrier protein] => 12-methyl-3-oxo-tridecanoyl-ACP + acyl carrier protein + CO2  (cytosol)
   Genes: PPECC33_RS05890 and PPECC33_RS05910

53. 12-methyl-3-oxo-tridecanoyl-ACPNADP+ oxidoreductase, EC 1.1.1.100
   12-methyl-3-oxo-tridecanoyl-ACP + H+ + NADPH <=> 12-methyl-3-hydroxy-tridecanoyl-ACP + NADP+  (cytosol)
   Genes: PPECC33_RS24435 or PPECC33_RS05900

54. 12-methyl-trans-tridec-2-enoyl-ACPNAD+ oxidoreductase (A-specific), EC 1.3.1.9
   12-methyl-trans-tridec-2-enoyl-ACP + H+ + NADH => 12-methyl-tridecanoyl-ACP + NAD+  (cytosol)
   Genes: PPECC33_RS07260

55. 12-methyl-tridecanoyl-ACPmalonyl-[acyl-carrier-protein] C-acyltransferase (decarboxylating), EC 2.3.1.41
   12-methyl-tridecanoyl-ACP + H+ + Malonyl-[acyl-carrier protein] => 14-methyl-3-oxo-pentadecanoyl-ACP + acyl carrier protein + CO2  (cytosol)
   Genes: PPECC33_RS05910 and PPECC33_RS05890

56. 14-methyl-3-oxo-pentadecanoyl-ACPNADP+ oxidoreductase, EC 1.1.1.100
   14-methyl-3-oxo-pentadecanoyl-ACP + H+ + NADPH <=> 14-methyl-3-hydroxy-pentadecanoyl-ACP + NADP+  (cytosol)
   Genes: PPECC33_RS05900 or PPECC33_RS24435

57. 14-methyl-trans-pentadec-2-enoyl-ACPNAD+ oxidoreductase (A-specific), EC 1.3.1.9
   14-methyl-trans-pentadec-2-enoyl-ACP + H+ + NADH => 14-methyl-pentadecanoyl-ACP + NAD+  (cytosol)
   Genes: PPECC33_RS07260

58. 4-methyl-trans-pent-2-enoyl-ACPNAD+ oxidoreductase (A-specific), EC 1.3.1.9
   4-methyl-trans-pent-2-enoyl-ACP + H+ + NADH => 4-methyl-pentanoyl-ACP + NAD+  (cytosol)
   Genes: PPECC33_RS07260

59. 4-methyl-pentanoyl-ACPmalonyl-[acyl-carrier-protein] C-acyltransferase (decarboxylating), EC 2.3.1.41
   4-methyl-pentanoyl-ACP + H+ + Malonyl-[acyl-carrier protein] => 6-methyl-3-oxo-heptanoyl-ACP + acyl carrier protein + CO2  (cytosol)
   Genes: PPECC33_RS05910 and PPECC33_RS05890

60. 6-methyl-3-oxo-heptanoyl-ACPNADP+ oxidoreductase, EC 1.1.1.100
   6-methyl-3-oxo-heptanoyl-ACP + H+ + NADPH <=> 6-methyl-3-hydroxy-heptanoyl-ACP + NADP+  (cytosol)
   Genes: PPECC33_RS05900 or PPECC33_RS24435

61. 6-methyl-trans-hept-2-enoyl-ACPNAD+ oxidoreductase (A-specific), EC 1.3.1.9
   6-methyl-trans-hept-2-enoyl-ACP + H+ + NADH => 6-methyl-heptanoyl-ACP + NAD+  (cytosol)
   Genes: PPECC33_RS07260

62. 6-methyl-heptanoyl-ACPmalonyl-[acyl-carrier-protein] C-acyltransferase (decarboxylating), EC 2.3.1.41
   6-methyl-heptanoyl-ACP + H+ + Malonyl-[acyl-carrier protein] => 8-methyl-3-oxo-nonanoyl-ACP + acyl carrier protein + CO2  (cytosol)
   Genes: PPECC33_RS05910 and PPECC33_RS05890

63. 8-methyl-3-oxo-nonanoyl-ACPNADP+ oxidoreductase, EC 1.1.1.100
   8-methyl-3-oxo-nonanoyl-ACP + H+ + NADPH <=> 8-methyl-3-hydroxy-nonanoyl-ACP + NADP+  (cytosol)
   Genes: PPECC33_RS05900 or PPECC33_RS24435

64. 8-methyl-trans-non-2-enoyl-ACPNAD+ oxidoreductase (A-specific), EC 1.3.1.9
   8-methyl-trans-non-2-enoyl-ACP + H+ + NADH => 8-methyl-nonanoyl-ACP + NAD+  (cytosol)
   Genes: PPECC33_RS07260

65. 8-methyl-nonanoyl-ACPmalonyl-[acyl-carrier-protein] C-acyltransferase (decarboxylating), EC 2.3.1.41
   8-methyl-nonanoyl-ACP + H+ + Malonyl-[acyl-carrier protein] => 10-methyl-3-oxo-undecanoyl-ACP + acyl carrier protein + CO2  (cytosol)
   Genes: PPECC33_RS05910 and PPECC33_RS05890

66. 10-methyl-3-oxo-undecanoyl-ACPNADP+ oxidoreductase, EC 1.1.1.100
   10-methyl-3-oxo-undecanoyl-ACP + H+ + NADPH <=> 10-methyl-3-hydroxy-undecanoyl-ACP + NADP+  (cytosol)
   Genes: PPECC33_RS24435 or PPECC33_RS05900

67. 3-hydroxyacyl-CoA dehydratase (3-hydroxyisobutyryl-CoA), EC 4.2.1.17
   2-Methylprop-2-enoyl-CoA + H2O => (S)-3-Hydroxyisobutyryl-CoA  (cytosol)
   Genes: PPECC33_RS21050

68. 2-Methylprop-2-enoyl-CoA (2-Methylbut-2-enoyl-CoA), EC 4.2.1.17
   2-methylcrotonoyl-CoA(4-) + H2O <=> (2S,3S)-3-hydroxy-2-methylbutanoyl-CoA(4-)  (cytosol)
   Genes: PPECC33_RS21050

69. 3-hydroxyacyl-CoA dehydrogenase (2-Methylacetoacetyl-CoA), EC 1.1.1.35
   (2S,3S)-3-hydroxy-2-methylbutanoyl-CoA(4-) + NAD+ <=> 2-methylacetoacetyl-CoA(4-) + H+ + NADH  (cytosol)
   Genes: (PPECC33_RS08075 or PPECC33_RS21050) and unknown gene

70. Fatty-Acid- Coenzyme A Ligase (Tetradecanoate), EC 6.2.1.3
   ATP + CoA + tetradecanoate (n-C14:0) => AMP + Diphosphate + Tetradecanoyl-CoA (n-C14:0CoA)  (cytosol)
   Genes: PPECC33_RS09800

71. C160 Fatty Acid Activation, EC 6.2.1.3
   ATP + CoA + Hexadecanoate (n-C16:0) => AMP + Palmitoyl-CoA (n-C16:0CoA) + Diphosphate  (cytosol)
   Genes: PPECC33_RS09800

72. Fatty-Acid- Coenzyme A Ligase (Hexadecenoate)
   ATP + CoA + Hexadecenoate (n-C16:1) <=> AMP + Hexadecenoyl-CoA (n-C16:1CoA) + Diphosphate  (cytosol)
   Genes: PPECC33_RS09800

73. C180 Fatty Acid Activation, EC 6.2.1.3
   ATP + CoA + octadecanoate (n-C18:0) => AMP + Diphosphate + Stearoyl-CoA (n-C18:0CoA)  (cytosol)
   Genes: PPECC33_RS09800

74. C181 Fatty Acid Activation, EC 6.2.1.3
   ATP + CoA + octadecenoate (n-C18:1) => AMP + Octadecenoyl-CoA (n-C18:1CoA) + Diphosphate  (cytosol)
   Genes: PPECC33_RS09800

75. fatty-acid--CoA ligase (ANTEISO15), EC 6.2.1.3
   ATP + CoA + Fatty acid (Anteiso-C15:0) <=> fa4coa,Anteiso-C15:0 CoA Anteisopentadecanoyl-CoA + AMP + Diphosphate  (cytosol)
   Genes: PPECC33_RS09800

76. fatty-acid--CoA ligase (ANTEISO17), EC 6.2.1.3
   ATP + CoA + Fatty acid (Anteiso-C17:0) <=> fa12coa,Anteiso-C17:0 CoA Anteisoheptadecanoyl-CoA + AMP + Diphosphate  (cytosol)
   Genes: PPECC33_RS09800

77. fatty-acid--CoA ligase (ISO14), EC 6.2.1.3
   ATP + CoA + Fatty acid (Iso-C14:0) <=> AMP + fa1coa,Iso-C14:0 CoA Isotetradecanoyl-CoA + Diphosphate  (cytosol)
   Genes: PPECC33_RS09800

78. fatty-acid--CoA ligase (ISO15), EC 6.2.1.3
   ATP + CoA + Fatty acid (Iso-C15:0) <=> AMP + fa3coa,Iso-C15:0 CoA Isopentadecanoyl-CoA + Diphosphate  (cytosol)
   Genes: PPECC33_RS09800

79. fatty-acid--CoA ligase (ISO16), EC 6.2.1.3
   ATP + CoA + Fatty acid (iso-C16:0) <=> AMP + fa6coa,Iso-C16:0 CoA Isohexadecanoyl-CoA + Diphosphate  (cytosol)
   Genes: PPECC33_RS09800

80. fatty-acid--CoA ligase (ISO17), EC 6.2.1.3
   ATP + CoA + Fatty acid (Iso-C17:0) <=> AMP + fa11coa, Iso-C17:0 CoA Isoheptadecanoyl-CoA + Diphosphate  (cytosol)
   Genes: PPECC33_RS09800

81. 3-hydroxyacyl-CoA dehydrogenase (acetoacetyl-CoA), EC 1.1.1.35
   Acetoacetyl-CoA + H+ + NADH <=> (S)-3-hydroxybutanoyl-CoA(4-) + NAD+  (cytosol)
   Genes: (PPECC33_RS08075 or PPECC33_RS21050) and unknown gene

82. 3-hydroxyacyl-CoA dehydratase (3-hydroxybutanoyl-CoA), EC 4.2.1.17
   (S)-3-hydroxybutanoyl-CoA(4-) <=> crotonoyl-CoA(4-) + H2O  (cytosol)
   Genes: PPECC33_RS21050

83. 3-hydroxyacyl-CoA dehydrogenase (3-oxohexanoyl-CoA), EC 1.1.1.35
   3-Oxohexanoyl-CoA + H+ + NADH <=> (S)-3-Hydroxyhexanoyl-CoA + NAD+  (cytosol)
   Genes: unknown gene and (PPECC33_RS21050 or PPECC33_RS08075)

84. 3-hydroxyacyl-CoA dehydrogenase (3-oxooctanoyl-CoA), EC 1.1.1.35
   3-Oxooctanoyl-CoA + H+ + NADH <=> (S)-3-Hydroxyoctanoyl-CoA + NAD+  (cytosol)
   Genes: (PPECC33_RS08075 or PPECC33_RS21050) and unknown gene

85. 3-hydroxyacyl-CoA dehydratase (3-hydroxyoctanoyl-CoA), EC 4.2.1.17
   (S)-3-Hydroxyoctanoyl-CoA <=> H2O + trans-Oct-2-enoyl-CoA  (cytosol)
   Genes: PPECC33_RS21050

86. 3-hydroxyacyl-CoA dehydrogenase (3-oxodecanoyl-CoA), EC 1.1.1.35
   3-Oxodecanoyl-CoA + H+ + NADH <=> (S)-3-Hydroxydecanoyl-CoA + NAD+  (cytosol)
   Genes: unknown gene and (PPECC33_RS08075 or PPECC33_RS21050)

87. 3-hydroxyacyl-CoA dehydratase (3-hydroxydecanoyl-CoA), EC 4.2.1.17
   (S)-3-Hydroxydecanoyl-CoA <=> trans-Dec-2-enoyl-CoA + H2O  (cytosol)
   Genes: PPECC33_RS21050

88. 3-hydroxyacyl-CoA dehydrogenase (3-oxododecanoyl-CoA), EC 1.1.1.35
   3-Oxododecanoyl-CoA + H+ + NADH <=> (S)-3-Hydroxydodecanoyl-CoA + NAD+  (cytosol)
   Genes: unknown gene and (PPECC33_RS21050 or PPECC33_RS08075)

89. 3-hydroxyacyl-CoA dehydratase (3-hydroxydodecanoyl-CoA), EC 4.2.1.17
   (S)-3-Hydroxydodecanoyl-CoA <=> trans-Dodec-2-enoyl-CoA + H2O  (cytosol)
   Genes: PPECC33_RS21050

90. 3-hydroxyacyl-CoA dehydrogenase (3-oxotetradecanoyl-CoA), EC 1.1.1.35
   3-Oxotetradecanoyl-CoA + H+ + NADH <=> (S)-3-Hydroxytetradecanoyl-CoA + NAD+  (cytosol)
   Genes: (PPECC33_RS08075 or PPECC33_RS21050) and unknown gene

91. 3-hydroxyacyl-CoA dehydratase (3-hydroxytetradecanoyl-CoA), EC 4.2.1.17
   (S)-3-Hydroxytetradecanoyl-CoA <=> H2O + trans-Tetradec-2-enoyl-CoA  (cytosol)
   Genes: PPECC33_RS21050

92. 3-hydroxyacyl-CoA dehydrogenase (3-oxohexadecanoyl-CoA), EC 1.1.1.35
   3-oxopalmitoyl-CoA(4-) + H+ + NADH <=> (S)-3-Hydroxyhexadecanoyl-CoA + NAD+  (cytosol)
   Genes: unknown gene and (PPECC33_RS21050 or PPECC33_RS08075)

93. 3-hydroxyacyl-CoA dehydratase (3-hydroxyhexadecanoyl-CoA), EC 4.2.1.17
   (S)-3-Hydroxyhexadecanoyl-CoA <=> H2O + trans-Hexadec-2-enoyl-CoA  (cytosol)
   Genes: PPECC33_RS21050

94. 3-hydroxyadipyl-CoA dehydrogenase (NADH), EC 1.1.1.35
   (3S)-3-Hydroxyadipyl-CoA + NAD+ => H+ + NADH + 3-Oxoadipyl-CoA  (cytosol)
   Genes: (PPECC33_RS21050 or PPECC33_RS08075) and unknown gene

95. beta-ketoacyl-ACP synthase, EC 2.3.1.41
   Acetyl-ACP + H+ + Malonyl-[acyl-carrier protein] => acyl carrier protein + Acetoacetyl-ACP + CO2  (cytosol)
   Genes: (PPECC33_RS05890 and PPECC33_RS05910) or PPECC33_RS12445

96. 3-oxoacyl-[acyl-carrier-protein] reductase (n-C4:0), EC 1.1.1.100
   Acetoacetyl-ACP + H+ + NADPH <=> (3R)-3-Hydroxyacyl-[acyl-carrier protein] + NADP+  (cytosol)
   Genes: PPECC33_RS24435 or PPECC33_RS05900

97. 3-hydroxyacyl-[acyl-carrier-protein] dehydratase (n-C4:0), EC 4.2.1.59
   (3R)-3-Hydroxyacyl-[acyl-carrier protein] => But-2-enoyl-[acyl-carrier protein] + H2O  (cytosol)

98. enoyl-[acyl-carrier-protein] reductase (NADH) (n-C4:0), EC 1.3.1.9
   But-2-enoyl-[acyl-carrier protein] + H+ + NADH => Butyryl-ACP (n-C4:0ACP) + NAD+  (cytosol)
   Genes: PPECC33_RS07260

99. 3-oxoacyl-[acyl-carrier-protein] synthase (n-C6:0), EC 2.3.1.41
   Butyryl-ACP (n-C4:0ACP) + H+ + Malonyl-[acyl-carrier protein] => 3-Oxohexanoyl-[acyl-carrier protein] + acyl carrier protein + CO2  (cytosol)
   Genes: (PPECC33_RS05890 and PPECC33_RS05910) or PPECC33_RS12445

100. 3-oxoacyl-[acyl-carrier-protein] reductase (n-C6:0), EC 1.1.1.100
   3-Oxohexanoyl-[acyl-carrier protein] + H+ + NADPH <=> (R)-3-Hydroxyhexanoyl-[acyl-carrier protein] + NADP+  (cytosol)
   Genes: PPECC33_RS24435 or PPECC33_RS05900

101. 3-hydroxyacyl-[acyl-carrier-protein] dehydratase (n-C6:0), EC 4.2.1.59
   (R)-3-Hydroxyhexanoyl-[acyl-carrier protein] => H2O + trans-Hex-2-enoyl-[acyl-carrier protein]  (cytosol)

102. enoyl-[acyl-carrier-protein] reductase (NADH) (n-C6:0), EC 1.3.1.9
   H+ + NADH + trans-Hex-2-enoyl-[acyl-carrier protein] => Hexanoyl-ACP (n-C6:0ACP) + NAD+  (cytosol)
   Genes: PPECC33_RS07260

103. 3-oxoacyl-[acyl-carrier-protein] synthase (n-C8:0), EC 2.3.1.41
   H+ + Hexanoyl-ACP (n-C6:0ACP) + Malonyl-[acyl-carrier protein] => 3-Oxooctanoyl-[acyl-carrier protein] + acyl carrier protein + CO2  (cytosol)
   Genes: (PPECC33_RS05910 and PPECC33_RS05890) or PPECC33_RS12445

104. 3-oxoacyl-[acyl-carrier-protein] reductase (n-C8:0), EC 1.1.1.100
   3-Oxooctanoyl-[acyl-carrier protein] + H+ + NADPH <=> (R)-3-Hydroxyoctanoyl-[acyl-carrier protein] + NADP+  (cytosol)
   Genes: PPECC33_RS24435 or PPECC33_RS05900

105. 3-hydroxyacyl-[acyl-carrier-protein] dehydratase (n-C8:0), EC 4.2.1.59
   (R)-3-Hydroxyoctanoyl-[acyl-carrier protein] => H2O + trans-Oct-2-enoyl-[acyl-carrier protein]  (cytosol)

106. enoyl-[acyl-carrier-protein] reductase (NADH) (n-C8:0), EC 1.3.1.9
   H+ + NADH + trans-Oct-2-enoyl-[acyl-carrier protein] => NAD+ + Octanoyl-ACP (n-C8:0ACP)  (cytosol)
   Genes: PPECC33_RS07260

107. 3-oxoacyl-[acyl-carrier-protein] synthase (n-C10:0), EC 2.3.1.41
   H+ + Malonyl-[acyl-carrier protein] + Octanoyl-ACP (n-C8:0ACP) => 3-Oxodecanoyl-[acyl-carrier protein] + acyl carrier protein + CO2  (cytosol)
   Genes: (PPECC33_RS05910 and PPECC33_RS05890) or PPECC33_RS12445

108. 3-oxoacyl-[acyl-carrier-protein] reductase (n-C10:0), EC 1.1.1.100
   3-Oxodecanoyl-[acyl-carrier protein] + H+ + NADPH <=> (R)-3-Hydroxydecanoyl-[acyl-carrier protein] + NADP+  (cytosol)
   Genes: PPECC33_RS05900 or PPECC33_RS24435

109. 3-hydroxyacyl-[acyl-carrier-protein] dehydratase (n-C10:0), EC 4.2.1.59
   (R)-3-Hydroxydecanoyl-[acyl-carrier protein] => H2O + trans-Dec-2-enoyl-[acyl-carrier protein]  (cytosol)

110. enoyl-[acyl-carrier-protein] reductase (NADH) (n-C10:0), EC 1.3.1.9
   H+ + NADH + trans-Dec-2-enoyl-[acyl-carrier protein] => Decanoyl-ACP (n-C10:0ACP) + NAD+  (cytosol)
   Genes: PPECC33_RS07260

111. 3-oxoacyl-[acyl-carrier-protein] synthase (n-C12:0), EC 2.3.1.41
   Decanoyl-ACP (n-C10:0ACP) + H+ + Malonyl-[acyl-carrier protein] => 3-Oxododecanoyl-[acyl-carrier protein] + acyl carrier protein + CO2  (cytosol)
   Genes: (PPECC33_RS05890 and PPECC33_RS05910) or PPECC33_RS12445

112. 3-oxoacyl-[acyl-carrier-protein] reductase (n-C12:0), EC 1.1.1.100
   3-Oxododecanoyl-[acyl-carrier protein] + H+ + NADPH <=> (R)-3-Hydroxydodecanoyl-[acyl-carrier protein] + NADP+  (cytosol)
   Genes: PPECC33_RS24435 or PPECC33_RS05900

113. 3-hydroxyacyl-[acyl-carrier-protein] dehydratase (n-C12:0), EC 4.2.1.59
   (R)-3-Hydroxydodecanoyl-[acyl-carrier protein] => H2O + trans-Dodec-2-enoyl-[acyl-carrier protein]  (cytosol)

114. enoyl-[acyl-carrier-protein] reductase (NADH) (n-C12:0), EC 1.3.1.9
   H+ + NADH + trans-Dodec-2-enoyl-[acyl-carrier protein] => Dodecanoyl-ACP (n-C12:0ACP) + NAD+  (cytosol)
   Genes: PPECC33_RS07260

115. 3-oxoacyl-[acyl-carrier-protein] synthase (n-C14:0), EC 2.3.1.41
   Dodecanoyl-ACP (n-C12:0ACP) + H+ + Malonyl-[acyl-carrier protein] => 3-Oxotetradecanoyl-[acyl-carrier protein] + acyl carrier protein + CO2  (cytosol)
   Genes: (PPECC33_RS05910 and PPECC33_RS05890) or PPECC33_RS12445

116. 3-oxoacyl-[acyl-carrier-protein] reductase (n-C14:0), EC 1.1.1.100
   3-Oxotetradecanoyl-[acyl-carrier protein] + H+ + NADPH <=> (R)-3-Hydroxytetradecanoyl-[acyl-carrier protein] + NADP+  (cytosol)
   Genes: PPECC33_RS24435 or PPECC33_RS05900

117. 3-hydroxyacyl-[acyl-carrier-protein] dehydratase (n-C14:0), EC 4.2.1.59
   (R)-3-Hydroxytetradecanoyl-[acyl-carrier protein] => H2O + trans-Tetradec-2-enoyl-[acyl-carrier protein]  (cytosol)

118. enoyl-[acyl-carrier-protein] reductase (NADH) (n-C14:0), EC 1.3.1.9
   H+ + NADH + trans-Tetradec-2-enoyl-[acyl-carrier protein] => Myristoyl-ACP (n-C14:0ACP) + NAD+  (cytosol)
   Genes: PPECC33_RS07260

119. 3-oxoacyl-[acyl-carrier-protein] synthase (n-C16:0), EC 2.3.1.41
   H+ + Malonyl-[acyl-carrier protein] + Myristoyl-ACP (n-C14:0ACP) => 3-Oxohexadecanoyl-[acyl-carrier protein] + acyl carrier protein + CO2  (cytosol)
   Genes: (PPECC33_RS05890 and PPECC33_RS05910) or PPECC33_RS12445

120. 3-oxoacyl-[acyl-carrier-protein] reductase (n-C16:0), EC 1.1.1.100
   3-Oxohexadecanoyl-[acyl-carrier protein] + H+ + NADPH <=> R-3-hydroxypalmitoyl-[acyl-carrier protein] + NADP+  (cytosol)
   Genes: PPECC33_RS05900 or PPECC33_RS24435

121. 3-hydroxyacyl-[acyl-carrier-protein] dehydratase (n-C16:0), EC 4.2.1.59
   R-3-hydroxypalmitoyl-[acyl-carrier protein] => H2O + trans-Hexadec-2-enoyl-[acyl-carrier protein]  (cytosol)

122. enoyl-[acyl-carrier-protein] reductase (NADH) (n-C16:0), EC 1.3.1.9
   H+ + NADH + trans-Hexadec-2-enoyl-[acyl-carrier protein] => NAD+ + Palmitoyl-ACP (n-C16:0ACP)  (cytosol)
   Genes: PPECC33_RS07260

123. 3-oxoacyl-[acyl-carrier-protein] synthase (n-C18:0), EC 2.3.1.41
   H+ + Malonyl-[acyl-carrier protein] + Palmitoyl-ACP (n-C16:0ACP) => 3-Oxooctadecanoyl-[acyl-carrier protein] + acyl carrier protein + CO2  (cytosol)
   Genes: PPECC33_RS05910 and PPECC33_RS05890

124. 3-oxoacyl-[acyl-carrier-protein] reductase (n-C18:0), EC 1.1.1.100
   3-Oxooctadecanoyl-[acyl-carrier protein] + H+ + NADPH <=> (R)-3-Hydroxyoctadecanoyl-[acyl-carrier protein] + NADP+  (cytosol)
   Genes: PPECC33_RS24435 or PPECC33_RS05900

125. 3-hydroxyacyl-[acyl-carrier-protein] dehydratase (n-C18:0), EC 4.2.1.59
   (R)-3-Hydroxyoctadecanoyl-[acyl-carrier protein] => H2O + trans-octadec-2-enoyl-[acyl-carrier protein]  (cytosol)

126. enoyl-[acyl-carrier-protein] reductase (NADH) (n-C18:0), EC 1.3.1.9
   H+ + NADH + trans-octadec-2-enoyl-[acyl-carrier protein] => NAD+ + Octadecanoyl-ACP (n-C18:0ACP)  (cytosol)
   Genes: PPECC33_RS07260

Genes: PPECC33_RS05900, PPECC33_RS24435, PPECC33_RS05910, PPECC33_RS05890, PPECC33_RS12445, PPECC33_RS07260, PPECC33_RS21050, PPECC33_RS09800, PPECC33_RS08075